Pathway: O-Antigen repeat unit biosynthesis - Streptococcus suis SC070731 (serotype 2)
KEGG pathway ssus00542
Organism: Streptococcus suis SC070731 (serotype 2) (Prokaryotes > Bacteria > Bacilli > Streptococcus)
Genes are placed on KEGG's reference pathway by orthology. The organism may not use every step.
Class: Metabolism > Glycan biosynthesis and metabolism

## Genes
NJAUSS_1730: UDP-N-acetylmuramyl pentapeptide phosphotransferase/UDP-N-acetylglucosamine-1-phosphate transferase [K02851; EC 2.7.8.33, 2.7.8.35]
